2702.168 (emmamglass/bacterialvaginosis_interactions): Glycerophospholipid metabolism
Organism: Gardnerella vaginalis
6 reactions and 5 genes.
The model file names no subsystems; reactions are grouped by the subsystem or pathway that their identifiers have in BiGG, VMH, KEGG or MetaCyc, so a group may be only a fragment of its pathway.
The model names genes by KEGG entries, such as gvg:HMPREF0421_20811. These are probably homologs, not this organism's own genes.

reaction | equation | compartment | EC | gene rule | PMID
CTP:phosphatidate cytidyltransferase | CTP + 1,2-diacyl-sn-glycerol 3-phosphate <=> PPi + CDP-diacylglycerol | cytosol | 2.7.7.41 | gvg:HMPREF0421_20811 | -
Cdp-Diacylglycerol:Phosphatidylglycerol 3-Phosphatidyltransferase | CDP-diacylglycerol + Phosphatidylglycerol <=> Cardiolipin + CMP + H+ | cytosol | 2.7.8.- | gvg:HMPREF0421_20814 | -
CDPdiacylglycerol:sn-glycerol-3-phosphate 3-phosphatidyltransferase | Glycerol-3-phosphate + CDP-diacylglycerol <=> Phosphatidylglycerophosphate + CMP + H+ | cytosol | 2.7.8.5 | gvh:HMPREF9231_0710 or gvg:HMPREF0421_20870 | -
1.1.1.8-RXN | NAD + Glycerol-3-phosphate <=> NADH + H+ + Glycerone-phosphate | cytosol | 1.1.1.8, 1.1.1.94 | gvh:HMPREF9231_1244 | -
Glycerol-3-Phosphate Dehydrogenase (Nad(P)+)-(Nadp) | NADP + Glycerol-3-phosphate <=> NADPH + H+ + Glycerone-phosphate | cytosol | 1.1.1.94 | gvh:HMPREF9231_1244 | -
CTP:sn-glycerol-3-phosphate cytidylyltransferase | CTP + Glycerol-3-phosphate <=> PPi + CDPglycerol | cytosol | 2.7.7.39 | - | -

Genes: gvg:HMPREF0421_20814, gvh:HMPREF9231_0710, gvg:HMPREF0421_20870, gvg:HMPREF0421_20811, gvh:HMPREF9231_1244